Transport in an organism or community that the file does not name
Subsystem of 1496.5983.PATRIC.KEGGprot.bhi (csbl/cdifficile_diet_interactions), a genome-scale metabolic model of an organism or community that the file does not name. It holds 41 reactions.
The model file names no subsystems; reactions are grouped by the subsystem or pathway that their identifiers have in BiGG, VMH, KEGG or MetaCyc, so a group may be only a fragment of its pathway.

1. calcium (Ca+2) transport via diffusion (extracellular to periplasm)
   Ca2+ [extracellular] <-> Ca2+ [cytosol]

2. Cotransport of L-phenylalanine and H+
   2 L-Phenylalanine [extracellular] + 2 H+ [extracellular] <-> 2 L-Phenylalanine [cytosol] + 2 H+ [cytosol]

3. sucrose transport transport via diffusion (extracellular to periplasm)
   Sucrose [extracellular] <-> Sucrose [cytosol]

4. cobalt (Co+2) transport via diffusion (extracellular to periplasm)
   Co2+ [extracellular] <-> Co2+ [cytosol]

5. Riboflavin permease
   Riboflavin [extracellular] <-> Riboflavin [cytosol]

6. Nicotinamide Transport
   Nicotinamide [extracellular] <-> Nicotinamide [cytosol]

7. RXN0-5267.cp
   4 H+ [extracellular] <-> 4 H+ [cytosol]

8. L-tyrosine transport via diffusion (extracellular to periplasm)
   L-Tyrosine [extracellular] <-> L-Tyrosine [cytosol]

9. Cotransport of L-methionine and H+
   2 L-Methionine [extracellular] + 2 H+ [extracellular] <-> 2 L-Methionine [cytosol] + 2 H+ [cytosol]

10. nitrite Reductase (Menaquinole-8, periplasm)
   Nitrite [extracellular] + 3 Menaquinol 8 [extracellular] + H+ [extracellular] -> 3 Menaquinone 8 [cytosol] + 2 H2O [cytosol] + NH3 [cytosol]

11. Trithionate Reductase
   Trithionate [extracellular] + Menaquinol 8 [extracellular] <-> Sulfite [cytosol] + H2S2O3 [cytosol] + Menaquinone 8 [cytosol]

12. sulfate transport exchange via proton symport
   H+ [extracellular] + Sulfite [extracellular] <-> H+ [cytosol] + Sulfite [cytosol]

13. Hypoxanthine transport via diffusion (extracellular to periplasm)
   HYXN [extracellular] <-> HYXN [cytosol]

14. Pantothenate transport via diffusion (extracellular to periplasm)
   PAN [extracellular] <-> PAN [cytosol]

15. Trans-Rxnbwi-115362.Ce.Maizeexp.Val_Val
   L-Valine [extracellular] <-> L-Valine [cytosol]

16. Folate Transport (Plasma Membrane)
   Folate [extracellular] <-> Folate [cytosol]

17. L-arginine transport via diffusion (extracellular to periplasm)
   L-Arginine [extracellular] <-> L-Arginine [cytosol]

18. sodium independent glutamine/arginine exchange
   L-Arginine [extracellular] + L-Glutamine [extracellular] <-> L-Arginine [cytosol] + L-Glutamine [cytosol]

19. cytosine transport via diffusion (extracellular to periplasm)
   Cytosine [extracellular] <-> Cytosine [cytosol]

20. manganese transport in via permease (no H+)
   Mn2+ [extracellular] <-> Mn2+ [cytosol]

21. MAN6P transport in/out via proton symport
   D-mannose-6-phosphate [extracellular] + H+ [extracellular] <-> H+ [cytosol] + D-mannose-6-phosphate [cytosol]

22. Mannose-6-phosphate transport via phosphate antiport (periplasm)
   2 Phosphate [extracellular] + D-mannose-6-phosphate [extracellular] <-> 2 Phosphate [cytosol] + D-mannose-6-phosphate [cytosol]

23. Chloride/Proton Antiport
   2 Cl- [extracellular] + H+ [extracellular] <-> H+ [cytosol] + 2 Cl- [cytosol]

24. Cotransport of L-leucine and H+
   2 H+ [extracellular] + 2 L-Leucine [extracellular] <-> 2 H+ [cytosol] + 2 L-Leucine [cytosol]

25. magnesium transport in/out via permease (no H+), EC 1.A.35.-.-
   Mg [extracellular] <-> Mg [cytosol]

26. L-isoleucine transport via diffusion (extracellular to periplasm)
   L-Isoleucine [extracellular] <-> L-Isoleucine [cytosol]

27. TRANS-RXN0-240.cp
   BIOT [extracellular] <-> BIOT [cytosol]

28. tryptophan uptake
   L-Tryptophan [extracellular] <-> L-Tryptophan [cytosol]

29. L-lysine transport via diffusion (extracellular to periplasm)
   L-Lysine [extracellular] <-> L-Lysine [cytosol]

30. sodium proton antiporter (H:NA is 1.5) (periplasm)
   3 H+ [extracellular] + 2 Na+ [extracellular] <-> 3 H+ [cytosol] + 2 Na+ [cytosol]

31. -
   L-Glutamate [extracellular] + L-Proline [extracellular] <-> L-Glutamate [cytosol] + L-Proline [cytosol]

32. Aspartate-glutamate transporter
   L-Glutamate [extracellular] + L-Aspartate [extracellular] <-> L-Glutamate [cytosol] + L-Aspartate [cytosol]

33. Pyridoxine active transporter
   H2O [cytosol] + ATP [cytosol] + Pyridoxol [extracellular] -> ADP [cytosol] + Phosphate [cytosol] + H+ [cytosol] + Pyridoxol [cytosol]

34. Cotransport of L-histidine and H+
   2 H+ [extracellular] + 2 L-Histidine [extracellular] <-> 2 H+ [cytosol] + 2 L-Histidine [cytosol]

35. D-Glucose Transport Via Pep:Pyr Pts
   D-Glucose [extracellular] + Phosphoenolpyruvate [cytosol] -> Pyruvate [cytosol] + D-glucose-6-phosphate [cytosol]

36. Trans-Rxnbwi-115637.Ce.Maizeexp.Asn_Asn
   H+ [extracellular] + L-Asparagine [extracellular] <-> H+ [cytosol] + L-Asparagine [cytosol]

37. Cotransport of L-alanine and H+
   2 L-Alanine [extracellular] + 2 H+ [extracellular] <-> 2 L-Alanine [cytosol] + 2 H+ [cytosol]

38. Trans-Rxnbwi-115637.Ce.Maizeexp.Thr_Thr
   H+ [extracellular] + L-Threonine [extracellular] <-> H+ [cytosol] + L-Threonine [cytosol]

39. Cotransport of L-serine and H+
   2 L-Serine [extracellular] + 2 H+ [extracellular] <-> 2 L-Serine [cytosol] + 2 H+ [cytosol]

40. Cotransport of L-cysteine and H+
   2 H+ [extracellular] + 2 L-Cysteine [extracellular] <-> 2 H+ [cytosol] + 2 L-Cysteine [cytosol]

41. Cotransport of L-glycine and H+
   2 Glycine [extracellular] + 2 H+ [extracellular] <-> 2 Glycine [cytosol] + 2 H+ [cytosol]